Cell Wall/Membrane/Envelope Metabolism in an organism or community that the file does not name
Subsystem of SRR9219936.asm1 (Gibbons-Lab/2021_microbiome_course_data), a genome-scale metabolic model of an organism or community that the file does not name. It holds 3 reactions and 3 genes.
The model file names no subsystems; reactions are grouped by the subsystem or pathway that their identifiers have in BiGG, VMH, KEGG or MetaCyc, so a group may be only a fragment of its pathway.

reaction | equation | compartment | EC | gene rule | PMID
Myo-inositol 1-phosphatase | H2O + 1D-myo-Inositol 1-phosphate => Myo-Inositol + Phosphate | cytosol | - | k141_2084_17 | -
UDP-N-acetylglucosamine diphosphorylase | N-Acetyl-D-glucosamine 1-phosphate + UTP + H+ => Diphosphate + UDP-N-acetyl-D-glucosamine | cytosol | - | k141_219_15 | -
UDP-N-acetylglucosamine 1-carboxyvinyltransferase | Phosphoenolpyruvate + UDP-N-acetyl-D-glucosamine => Phosphate + UDP-N-acetyl-3-O-(1-carboxyvinyl)-D-glucosamine | cytosol | - | k141_1004_117 | -

Genes: k141_2084_17, k141_1004_117, k141_219_15